Reactions with no subsystem in Gemella sanguinis (metagenomic species pangenome msp_0974c) (part 2 of 3)
Subsystem of Gut microbiome atlas model msp_0974c, a genome-scale metabolic model of Gemella sanguinis (metagenomic species pangenome msp_0974c). It holds 461 reactions.

- CTP + 1,2-dianteisopentadecanoyl-sn-glycerol 3-phosphate <-> PPi + CDP-1,2-dianteisopentadecanoylglycerol in the cytosol. anteisopentadecanoyl-phosphatidate cytidylyltransferase (EC 2.7.7.41), no gene assigned.
- L-Serine + CDP-1,2-dianteisopentadecanoylglycerol -> CMP + H+ + Dianteisopentadecanoylphosphatidylserine in the cytosol. anteisopentadecanoyl-CDPdiacylglycerol-serine O-phosphatidyltransferase (EC 2.7.8.8), no gene assigned.
- Glycerol-3-phosphate + CDP-1,2-dianteisopentadecanoylglycerol -> CMP + Dianteisopentadecanoylphosphatidylglycerophosphate in the cytosol. anteisopentadecanoyl-CDPdiacylglycerol:sn-glycerol-3-phosphate 3-phosphatidyltransferase (EC 2.7.8.5), no gene assigned.
- H2O + Dianteisopentadecanoylphosphatidylglycerophosphate -> Phosphate + H+ + Dianteisopentadecanoylphosphatidylglycerol in the cytosol. anteisopentadecanoyl-Phosphatidylglycerophosphate phosphohydrolase (EC 3.1.3.27), no gene assigned.
- CTP + 1,2-diisohexadecanoyl-sn-glycerol 3-phosphate <-> PPi + CDP-1,2-diisohexadecanoylglycerol in the cytosol. isohexadecanoyl-phosphatidate cytidylyltransferase (EC 2.7.7.41), no gene assigned.
- L-Serine + CDP-1,2-diisohexadecanoylglycerol -> CMP + H+ + Diisohexadecanoylphosphatidylserine in the cytosol. isohexadecanoyl-CDPdiacylglycerol-serine O-phosphatidyltransferase (EC 2.7.8.8), no gene assigned.
- Glycerol-3-phosphate + CDP-1,2-diisohexadecanoylglycerol -> CMP + Diisohexadecanoylphosphatidylglycerophosphate in the cytosol. isohexadecanoyl-CDPdiacylglycerol:sn-glycerol-3-phosphate 3-phosphatidyltransferase (EC 2.7.8.5), no gene assigned.
- H2O + Diisohexadecanoylphosphatidylglycerophosphate -> Phosphate + H+ + Diisohexadecanoylphosphatidylglycerol in the cytosol. isohexadecanoyl-Phosphatidylglycerophosphate phosphohydrolase (EC 3.1.3.27), no gene assigned.
- 2-Oxobutyrate + 2-Hydroxyethyl-ThPP -> TPP + 2-Aceto-2-hydroxybutanoate in the cytosol. (S)-2-Aceto-2-hydroxybutanoate pyruvate-lyase (carboxylating) (EC 2.2.1.6), no gene assigned.
- TPP + Sedoheptulose7-phosphate <-> ribose-5-phosphate + 2-(1,2-Dihydroxyethyl)-TPP in the cytosol. D-Sedoheptulose-7-phosphate:thiamin diphosphate (EC 2.2.1.1), no gene assigned.
- 2 H2O + TPP -> 2 Phosphate + 2 H+ + Thiamin in the cytosol. thiamin diphosphatase, extracellular (EC 3.1.3.2), no gene assigned.
- H2O + NAD + 3,7-dideoxy-D-threo-hepto-2-amino-6-ulosonate <-> NADH + NH3 + H+ + 3,7-dideoxy-D-threo-hepto-2,6-diulosonate in the cytosol. 3,7-dideoxy-D-threo-hepto-2,6-diulosonate synthase, no gene assigned.
- 3,7-dideoxy-D-threo-hepto-2,6-diulosonate <-> 5-Dehydroquinate in the cytosol. 3-dehydroquinate synthase, no gene assigned.
- D-glucose-6-phosphate <-> D-fructose-6-phosphate in the cytosol. D-Glucose-6-phosphate ketol-isomerase (EC 5.3.1.9), no gene assigned.
- D-mannose-6-phosphate <-> D-fructose-6-phosphate in the cytosol. D-Mannose-6-phosphate ketol-isomerase (EC 5.3.1.8), no gene assigned.
- ATP + D-Fructose -> ADP + D-fructose-6-phosphate in the cytosol. ATP:D-fructose 6-phosphotransferase (EC 2.7.1.1, 2.7.1.4), no gene assigned.
- NADP + trans-1,2-Dihydrobenzene-1,2-diol -> NADPH + H+ + Catechol in the cytosol. trans-1,2-dihydrobenzene-1,2-diol:NADP+ oxidoreductase (EC 1.3.1.20), no gene assigned.
- H2O + Glycerophosphodiester -> Alcohol + Glycerol-3-phosphate in the cytosol. Glycerophosphodiester glycerophosphohydrolase (EC 3.1.4.46), no gene assigned.
- H2O + Alcohol + R-S-S-R -> 2 RSH + ROOH in the cytosol. thiol-containing-reductant:hydroperoxide oxidoreductase (EC 1.11.1.15), no gene assigned.
- 2 RSH + ROOH <-> H2O + ROH + R-S-S-R in the cytosol. thiol-containing-reductant:hydroperoxide oxidoreductase (EC 1.11.1.15), no gene assigned.
- Glycerol-3-phosphate + 0.1 Palmitoyl-CoA + 0.03 strcoa + 0.03 Myristoyl-CoA + 0.07 fa11coa + 0.17 fa12coa + 0.01 fa1coa + 0.2 fa3coa + 0.34 fa4coa + 0.05 fa6coa <-> CoA + 0.01 1ag3p_BS in the cytosol. G3POA_BS (EC 2.3.1.15), no gene assigned.
- Glycerol-3-phosphate + 0.1 Palmitoyl-CoA + 0.03 strcoa + 0.03 Myristoyl-CoA + 0.07 Iso-C17:0 CoA + 0.17 Anteiso-C17:0 CoA + 0.01 Iso-C14:0 CoA + 0.2 Iso-C15:0 CoA + 0.34 Anteiso-C15:0 CoA + 0.05 Iso-C16:0 CoA <-> CoA + 0.01 1ag3p_BS in the cytosol. glycerol-3-phosphate O-acyltransferase (EC 2.3.1.15), no gene assigned.
- Glycerol-3-phosphate + Dodecanoyl-ACP -> ACP + 1-dodecanoyl-sn-glycerol 3-phosphate in the cytosol. glycerol-3-phosphate acyltransferase (C12:0) (EC 2.3.1.15), no gene assigned.
- Tetradecenoyl-ACP + 1-tetradec-7-enoyl-sn-glycerol 3-phosphate <-> ACP + 1,2-ditetradec-7-enoyl-sn-glycerol 3-phosphate in the cytosol. 1-tetradec-7-enoyl-sn-glycerol 3-phosphate O-acyltransferase (n-C14:1) (EC 2.3.1.51), no gene assigned.
- Octadecenoyl-ACP + 1-octadec-11-enoyl-sn-glycerol 3-phosphate <-> ACP + 1,2-dioctadec-11-enoyl-sn-glycerol 3-phosphate in the cytosol. 1-octadec-7-enoyl-sn-glycerol 3-phosphate O-acyltransferase (n-C18:1) (EC 2.3.1.51), no gene assigned.
- Glycerol-3-phosphate + Tetradecenoyl-ACP <-> ACP + 1-tetradec-7-enoyl-sn-glycerol 3-phosphate in the cytosol. glycerol-3-phosphate acyltransferase (C14:1) (EC 2.3.1.15), no gene assigned.
- Glycerol-3-phosphate + Octadecenoyl-ACP <-> ACP + 1-octadec-11-enoyl-sn-glycerol 3-phosphate in the cytosol. glycerol-3-phosphate acyltransferase (C18:1) (EC 2.3.1.15), no gene assigned.
- Dodecanoyl-ACP + 1-dodecanoyl-sn-glycerol 3-phosphate -> ACP + 1,2-didodecanoyl-sn-glycerol 3-phosphate in the cytosol. 1-tetradecanoyl-sn-glycerol 3-phosphate O-acyltransferase (n-C12:0) (EC 2.3.1.51), no gene assigned.
- Glycerol-3-phosphate + Myristoyl-ACP -> ACP + 1-tetradecanoyl-sn-glycerol 3-phosphate in the cytosol. glycerol-3-phosphate acyltransferase (C14:0) (EC 2.3.1.15), no gene assigned.
- Myristoyl-ACP + 1-tetradecanoyl-sn-glycerol 3-phosphate -> ACP + 1,2-ditetradecanoyl-sn-glycerol 3-phosphate in the cytosol. 1-tetradecanoyl-sn-glycerol 3-phosphate O-acyltransferase (n-C14:0) (EC 2.3.1.51), no gene assigned.
- Myristoyl-CoA + 1-tetradecanoyl-sn-glycerol 3-phosphate -> CoA + 1,2-ditetradecanoyl-sn-glycerol 3-phosphate in the cytosol. myristoyl-1-acylglycerol-3-phosphate O-acyltransferase (EC 2.3.1.51), no gene assigned.
- Glycerol-3-phosphate + Palmitoyl-ACP -> ACP + 1-hexadecanoyl-sn-glycerol 3-phosphate in the cytosol. glycerol-3-phosphate acyltransferase (C16:0) (EC 2.3.1.15), no gene assigned.
- Palmitoyl-ACP + 1-hexadecanoyl-sn-glycerol 3-phosphate -> ACP + 1,2-dihexadecanoyl-sn-glycerol 3-phosphate in the cytosol. 1-hexadecanoyl-sn-glycerol 3-phosphate O-acyltransferase (n-C16:0) (EC 2.3.1.51), no gene assigned.
- Palmitoyl-CoA + 1-hexadecanoyl-sn-glycerol 3-phosphate -> CoA + 1,2-dihexadecanoyl-sn-glycerol 3-phosphate in the cytosol. palmitoyl-1-acylglycerol-3-phosphate O-acyltransferase (EC 2.3.1.51), no gene assigned.
- Glycerol-3-phosphate + Hexadecenoyl-ACP -> ACP + 1-hexadec-9-enoyl-sn-glycerol 3-phosphate in the cytosol. glycerol-3-phosphate acyltransferase (C16:1) (EC 2.3.1.15), no gene assigned.
- Hexadecenoyl-ACP + 1-hexadec-9-enoyl-sn-glycerol 3-phosphate -> ACP + 1,2-dihexadec-9-enoyl-sn-glycerol 3-phosphate in the cytosol. 1-hexadec-7-enoyl-sn-glycerol 3-phosphate O-acyltransferase (n-C16:1) (EC 2.3.1.51), no gene assigned.
- Glycerol-3-phosphate + Octadecanoyl-ACP -> ACP + 1-octadecanoyl-sn-glycerol 3-phosphate in the cytosol. glycerol-3-phosphate acyltransferase (C18:0) (EC 2.3.1.15), no gene assigned.
- Octadecanoyl-ACP + 1-octadecanoyl-sn-glycerol 3-phosphate -> ACP + 1,2-dioctadecanoyl-sn-glycerol 3-phosphate in the cytosol. 1-octadecanoyl-sn-glycerol 3-phosphate O-acyltransferase (n-C18:0) (EC 2.3.1.51), no gene assigned.
- strcoa + 1-octadecanoyl-sn-glycerol 3-phosphate -> CoA + 1,2-dioctadecanoyl-sn-glycerol 3-phosphate in the cytosol. stearoyl-1-acylglycerol-3-phosphate O-acyltransferase (EC 2.3.1.51), no gene assigned.
- Glycerol-3-phosphate + Palmitoyl-CoA -> CoA + 1-hexadecanoyl-sn-glycerol 3-phosphate in the cytosol. palmitoyl-glycerol-3-phosphate O-acyltransferase (EC 2.3.1.15), no gene assigned.
- Glycerol-3-phosphate + Myristoyl-CoA -> CoA + 1-tetradecanoyl-sn-glycerol 3-phosphate in the cytosol. myristoyl-glycerol-3-phosphate O-acyltransferase (EC 2.3.1.15), no gene assigned.
- Glycerol-3-phosphate + fa11coa -> CoA + 1-isoheptadecanoyl-sn-glycerol 3-phosphate in the cytosol. isoheptadecanoyl-glycerol-3-phosphate O-acyltransferase (EC 2.3.1.15), no gene assigned.
- fa11coa + 1-isoheptadecanoyl-sn-glycerol 3-phosphate -> CoA + 1,2-diisoheptadecanoyl-sn-glycerol 3-phosphate in the cytosol. isoheptadecanoyl-1-acylglycerol-3-phosphate O-acyltransferase (EC 2.3.1.51), no gene assigned.
- Glycerol-3-phosphate + fa12coa -> CoA + 1-anteisoheptadecanoyl-sn-glycerol 3-phosphate in the cytosol. anteisoheptadecanoyl-glycerol-3-phosphate O-acyltransferase (EC 2.3.1.15), no gene assigned.
- fa12coa + 1-anteisoheptadecanoyl-sn-glycerol 3-phosphate -> CoA + 1,2-dianteisoheptadecanoyl-sn-glycerol 3-phosphate in the cytosol. anteisoheptadecanoyl-1-acylglycerol-3-phosphate O-acyltransferase (EC 2.3.1.51), no gene assigned.
- Glycerol-3-phosphate + fa1coa -> CoA + 1-isotetradecanoyl-sn-glycerol 3-phosphate in the cytosol. isotetradecanoyl-glycerol-3-phosphate O-acyltransferase (EC 2.3.1.15), no gene assigned.
- fa1coa + 1-isotetradecanoyl-sn-glycerol 3-phosphate -> CoA + 1,2-diisotetradecanoyl-sn-glycerol 3-phosphate in the cytosol. isotetradecanoyl-1-acylglycerol-3-phosphate O-acyltransferase (EC 2.3.1.51), no gene assigned.
- Glycerol-3-phosphate + fa3coa -> CoA + 1-isopentadecanoyl-sn-glycerol 3-phosphate in the cytosol. isopentadecanoyl-glycerol-3-phosphate O-acyltransferase (EC 2.3.1.15), no gene assigned.
- fa3coa + 1-isopentadecanoyl-sn-glycerol 3-phosphate -> CoA + 1,2-diisopentadecanoyl-sn-glycerol 3-phosphate in the cytosol. isopentadecanoyl-1-acylglycerol-3-phosphate O-acyltransferase (EC 2.3.1.51), no gene assigned.
- Glycerol-3-phosphate + fa4coa -> CoA + 1-anteisopentadecanoyl-sn-glycerol 3-phosphate in the cytosol. anteisopentadecanoyl-glycerol-3-phosphate O-acyltransferase (EC 2.3.1.15), no gene assigned.
- fa4coa + 1-anteisopentadecanoyl-sn-glycerol 3-phosphate -> CoA + 1,2-dianteisopentadecanoyl-sn-glycerol 3-phosphate in the cytosol. anteisopentadecanoyl-1-acylglycerol-3-phosphate O-acyltransferase (EC 2.3.1.51), no gene assigned.
- Glycerol-3-phosphate + fa6coa -> CoA + 1-isohexadecanoyl-sn-glycerol 3-phosphate in the cytosol. isohexadecanoyl-glycerol-3-phosphate O-acyltransferase (EC 2.3.1.15), no gene assigned.
- fa6coa + 1-isohexadecanoyl-sn-glycerol 3-phosphate -> CoA + 1,2-diisohexadecanoyl-sn-glycerol 3-phosphate in the cytosol. isohexadecanoyl-1-acylglycerol-3-phosphate O-acyltransferase (EC 2.3.1.51), no gene assigned.
- H2O + Glycerone-phosphate -> Phosphate + H+ + Glycerone in the cytosol. Glycerone phosphate phosphohydrolase (alkaline optimum) (EC 3.1.3.1), no gene assigned.
- NADH + Dulcose -> NAD + 3 H+ + Galactose in the cytosol. D-Galactose:NAD+ 1-oxidoreductase (EC 1.1.1.21), no gene assigned.
- beta D-Galactose <-> Galactose in the cytosol. aldose-1-epimerase (EC 5.1.3.3), no gene assigned.
- NADPH + Dulcose -> NADP + 3 H+ + Galactose in the cytosol. D-Galactose:NADP+ 1-oxidoreductase (EC 1.1.1.21), no gene assigned.
- H2O + sn-glycero-3-Phospho-1-inositol -> Glycerol-3-phosphate + L-Inositol in the cytosol. sn-Glycero-3-phospho-1-inositol glycerophosphohydrolase (EC 3.1.4.44, 3.1.4.46), no gene assigned.
- H2O + S-Ribosylhomocysteine -> D-Ribose + Homocysteine in the cytosol. S-(5-deoxy-D-ribos-5-yl)-L-homocysteine homocysteine-lyase (EC 4.4.1.21), no gene assigned.
- ATP + H+ + D-Ribose + Nicotinamide <-> H2O + ADP + Nicotinamide ribonucleotide in the cytosol. nicotinamide riboside kinase, no gene assigned.
- ATP + CELB -> ADP + cellobiose 6-phoshate in the cytosol. ATP:cellobiose 6-phosphotransferase (EC 2.7.1.85), no gene assigned.
- H2O + cellobiose 6-phoshate -> D-Glucose + D-glucose-6-phosphate in the cytosol. 6-Phospho-beta-D-glucosyl-(1,4)-D-gluxose glucohydrolase (EC 3.2.1.86), no gene assigned.
- Maltose + Maltohexaose <-> D-Glucose + Maltoheptaose in the cytosol. Amylomaltase (maltohexaose) (EC 2.4.1.25), no gene assigned.
- ATP + D-Glucose -> ADP + beta-D-Glucose 6-phosphate in the cytosol. Glucokinase (EC 2.7.1.2), no gene assigned.
- H2O + alpha-Methyl-D-glucoside <-> D-Glucose + Methanol in the cytosol. beta-glucosidase (methyl-alpha-D-glucoside) (EC 3.2.1.21), no gene assigned.
- H2O + beta-Methylglucoside <-> D-Glucose + Methanol in the cytosol. beta-glucosidase (EC 3.2.1.21), no gene assigned.
- H2O + Protein glutamate methyl ester <-> H+ + Methanol + Protein glutamate in the cytosol. Protein-L-glutamate-O4-methyl-ester acylhydrolase (EC 3.1.1.61), no gene assigned.
- S-Adenosyl-L-methionine + Protein glutamate -> S-Adenosyl-homocysteine + Protein glutamate methyl ester in the cytosol. S-Adenosyl-L-methionine:protein-L-glutamate O-methyltransferase (EC 2.1.1.80), no gene assigned.
- H2O + Lactose-6-phosphate -> Phosphate + H+ + LACT in the cytosol. Lactose 6-phosphate galactohydrolase (EC 3.2.1.23), no gene assigned.
- H2O + LACT -> D-Glucose + Galactose in the cytosol. Lactose galactohydrolase (EC 3.2.1.108, 3.2.1.23), no gene assigned.
- H2O + N-Acetyl-O-acetylneuraminate -> Acetate + H+ + Neu5Ac in the cytosol. N-Acyl-O-acetylneuraminate O-acetylesterase (EC 3.1.1.53), no gene assigned.
- NADH + H+ + 3-Oxo-2-methylpropanoate -> NAD + 3-Hydroxyisobutyrate in the cytosol. 3-Hydroxy-2-methylpropanoate:NAD+ oxidoreductase (EC 1.1.1.31, 1.1.1.35), no gene assigned.
- H2O + Pyrimidine 5'-nucleotide -> 3 H+ + ribose-5-phosphate + Pyrimidine in the cytosol. Pyrimidine-5'-nucleotide phosphoribo(deoxyribo)hydrolase (EC 3.2.2.10), no gene assigned.
- Phosphate + N-D-Ribosylpyrimidine <-> Pyrimidine + Ribose 1-phosphate in the cytosol. Pyrimidine-nucleoside:orthophosphate alpha-D-ribosyltransferase (EC 2.4.2.2), no gene assigned.
- Phosphate + H+ + Nebularine <-> Purine + Ribose 1-phosphate in the cytosol. Purine nucleoside:orthophosphate ribosyltransferase (EC 2.4.2.1), no gene assigned.
- NADPH + H+ + 5-Dehydroshikimate -> NADP + Shikimate in the cytosol. Shikimate:NADP+ 5-oxidoreductase (EC 1.1.1.25), no gene assigned.
- NADH + H+ + 2-Oxopropanal -> NAD + Lactaldehyde in the cytosol. Lactaldehyde:NAD+ 1-oxidoreductase (EC 1.1.1.21), no gene assigned.
- NADPH + H+ + Lactaldehyde -> NADP + 1,2-Propanediol in the cytosol. Propane-1,2-diol:NAD+ 1-oxidoreductase (EC 1.1.1.21), no gene assigned.
- H2O + Oleate -> (R)-10-Hydroxystearate in the cytosol. (R)-10-Hydroxystearate 10-hydro-lyase (EC 4.2.1.53), no gene assigned.
- H2O + D-O-Phosphoserine -> Phosphate + H+ + D-Serine in the cytosol. D-O-Phosphoserine phosphohydrolase (EC 3.1.3.3), no gene assigned.
- H2O + NAD + 2-Propyn-1-al -> NADH + 2 H+ + Propynoate in the cytosol. 2-Propyn-1-al:NAD+ oxidoreductase (EC 1.2.1.3), no gene assigned.
- H+ + ALCTT <-> CO2 + ACTN in the cytosol. 2-Acetolactate carboxy-lyase (EC 4.1.1.5), no gene assigned.
- dTDPglucose <-> dTDP-galactose in the cytosol. dTDPglucose 4-epimerase (EC 5.1.3.2), no gene assigned.
- H2O + Galactosylglycerol -> Glycerol + Galactose in the cytosol. Galactosylglycerol galactohydrolase (EC 3.2.1.23), no gene assigned.
- H2O + Digalactosylceramide -> Galactose + Cerebroside in the cytosol. Digalactosylceramide galactohydrolase (EC 3.2.1.22), no gene assigned.
- H2O + Penicillin G <-> PACT + 6-Aminopenicillanate in the cytosol. Penicillin amidohydrolase (EC 3.5.1.11), no gene assigned.
- Succinylbenzoyl-CoA -> CoA + 1-4-Dihydroxy-2-naphthoate in the cytosol. O-Succinylbenzoyl-CoA 1,4-dihydroxy-2-naphthoate-lyase (EC 4.1.3.36), no gene assigned.
- H2O + Globoside -> N-Acetyl-D-chondrosamine + Trihexosylceramide in the cytosol. Trihexosylceramide N-acetylhexosaminohydrolase (EC 3.2.1.52), no gene assigned.
- 3-Phospho-D-erythronate <-> H2O + Phosphoenol-4-deoxy-3-tetrulosonate in the cytosol. 3-Phospho-D-erythronate hydro-lyase (EC 4.2.1.11), no gene assigned.
- NAD + 3beta-Hydroxy-4beta-methyl-5alpha-cholest-7-ene-4alpha-carboxylate <-> NADH + CO2 + 4alpha-Methyl-5alpha-cholest-7-en-3-one in the cytosol. 3beta-hydroxy-4beta-methyl-5alpha-cholest-7-ene-4alpha- (EC 1.1.1.170), no gene assigned.
- NADP + 3beta-Hydroxy-4beta-methyl-5alpha-cholest-7-ene-4alpha-carboxylate <-> NADPH + CO2 + 4alpha-Methyl-5alpha-cholest-7-en-3-one in the cytosol. 3beta-hydroxy-4beta-methyl-5alpha-cholest-7-ene-4alpha- (EC 1.1.1.170), no gene assigned.
- H2O + Glycodeoxycholate <-> Glycine + Deoxycholate in the cytosol. Glycodeoxycholate amidohydrolase (EC 3.5.1.24), no gene assigned.
- Glycine + Succinyl-CoA <-> CoA + 2-Amino-3-oxoadipate in the cytosol. Succinyl-CoA:glycine C-succinyl-transferase(decarboxylating) (EC 2.3.1.37), no gene assigned.
- H+ + 2-Amino-3-oxoadipate -> CO2 + 5-Aminolevulinate in the cytosol. Succinyl-CoA:glycine C-succinyl-transferase(decarboxylating) (EC 2.3.1.37), no gene assigned.
- Glycine + Chenodeoxyglycocholoyl-CoA -> CoA + H+ + Chenodeoxyglycocholate in the cytosol. Chenodeoxyglycocholoyl-CoA:glycine N-choloyltransferase (EC 2.3.1.65), no gene assigned.
- Phosphate + Glycine + 2 H+ + trdrd -> H2O + NH3 + Acetylphosphate + trdox in the cytosol. acetyl-phosphate ammonia:thioredoxin disulfide (EC 1.21.4.2), no gene assigned.
- H2O + Methanamine + Acetylphosphate + trdox <-> Phosphate + 2 H+ + Sarcosine + trdrd in the cytosol. acetyl-phosphate methylamine:thioredoxin disulfide (EC 1.21.4.3), no gene assigned.
- H2S2O3 + O-Acetyl-L-serine + trdrd -> Acetate + Sulfite + L-Cysteine + trdox in the cytosol. cysteine synthase (Thiosulfate) (EC 4.2.99.8, 2.5.1.47, 2.5.1.49), no gene assigned.
- Succinate + Cystathionine <-> L-Cysteine + O-Succinyl-L-homoserine in the cytosol. O-Succinyl-L-homoserine succinate-lyase (adding cysteine) (EC 2.5.1.48, 4.2.99.9), no gene assigned.
- H2O + trdox + Peptide-L-methionine <-> trdrd + Peptide-L-methionine (S)-S-oxide in the cytosol. peptide-L-methionine:thioredoxin-disulfide S-oxidoreductase (EC 1.8.4.11), no gene assigned.
- trdrd + Ribonucleoside diphosphate -> H2O + 2'-Deoxyribonucleoside diphosphate + trdox in the cytosol. 2'-Deoxyribonucleoside diphosphate:oxidized-thioredoxin (EC 1.17.4.1), no gene assigned.
- H2O + L-Methionine + trdox <-> trdrd + L-Methionine (S)-S-oxide in the cytosol. L-methionine:thioredoxin-disulfide S-oxidoreductase (EC 1.8.4.11, 1.8.4.13), no gene assigned.
- Ribonucleoside triphosphate + trdrd -> H2O + 2'-Deoxyribonucleoside triphosphate + trdox in the cytosol. 2'-Deoxyribonucleoside triphosphate:oxydized-thioredoxin (EC 1.17.4.2), no gene assigned.
- H2O + trdox + Peptide-L-methionine <-> trdrd + Peptide-L-methionine (R)-S-oxide in the cytosol. peptide-methionine:thioredoxin-disulfide S-oxidoreductase (EC 1.8.4.12), no gene assigned.
- H2O + L-Methionine + trdox <-> trdrd + L-Methionine (R)-S-oxide in the cytosol. L-methionine:thioredoxin-disulfide S-oxidoreductase [L-methionine (EC 1.8.4.14), no gene assigned.
- Phosphate + 2 H+ + BET + trdrd -> H2O + Acetylphosphate + (CH3)3N + trdox in the cytosol. acetyl-phosphate trimethylamine:thioredoxin disulfide (EC 1.21.4.4), no gene assigned.
- H2O + Taurodeoxycholate <-> Taurine + Deoxycholate in the cytosol. Taurodeoxycholate amidohydrolase (EC 3.5.1.24), no gene assigned.
- H2O + ATP + Selenomethionine <-> Phosphate + PPi + Se-Adenosylselenomethionine in the cytosol. ATP:L-methione S-adenosyltransferase (EC 2.5.1.6), no gene assigned.
- NADPH + H+ + GDP-4-oxo-L-rhamnose -> NADP + GDP-L-rhamnose in the cytosol. dTDP-6-deoxy-L-mannose:NADP+ 4-oxidoreductase (EC 1.1.1.133), no gene assigned.
- NAD + 5beta-Cholestane-3alpha,7alpha,26-triol <-> NADH + H+ + 3alpha,7alpha-Dihydroxy-5beta-cholestan-26-al in the cytosol. rxn03282 (EC 1.1.1.1), no gene assigned.
- H2O + NAD + 3alpha,7alpha-Dihydroxy-5beta-cholestan-26-al -> NADH + 2 H+ + 3alpha,7alpha-Dihydroxy-5beta-cholestanate in the cytosol. 3alpha,7alpha-Dihydroxy-5beta-cholestan-26-al:NAD+ oxidoreductase (EC 1.2.1.3), no gene assigned.
- ATP + NH3 + Undecaprenyl-diphospho-N-acetylmuramoyl--N-acetylglucosamine-L-ala-D-glu-meso-2-6-diaminopimeloyl-D-ala-D-ala -> ADP + Phosphate + H+ + Undecaprenyl-diphospho-N-acetylmuramoyl-(N-acetylglucosamine)-L-alanyl-D-glutaminyl-meso-2,6-diaminopimeloyl-D-alanyl-D-alanine in the cytosol. Undecaprenyl-diphospho-N-acetylmuramoyl-(N-acetylglucosamine)- (EC 6.3.1.2), no gene assigned.
- H2O + GA1 -> Galactose + GA2 in the cytosol. Gal-beta1->3GalNAc-beta1->4Gal-beta1->4Glc-beta1->1'Cer (EC 3.2.1.23), no gene assigned.
- H2O + GA2 -> N-Acetyl-D-chondrosamine + LacCer in the cytosol. beta-D-Galactosyl-1,4-beta-D-glucosylceramide (EC 3.2.1.52), no gene assigned.
- HCN + Thioglycol <-> H+ + Ethanol + Thiocyanate in the cytosol. Mercaptoethanol:cyanide sulfurtransferase (EC 2.8.1.2), no gene assigned.
- trans-3-Chloro-2-propene-1-ol -> 2 H+ + 3-Chloroallyl aldehyde in the cytosol. rxn03548 (EC 1.1.1.1), no gene assigned.
- H2O + 3-Chloroallyl aldehyde -> 3 H+ + cis-3-Chloroacrylic acid in the cytosol. ADPglucose:sn-glycerol-3-phosphate 2-beta-D-glucosyltransferase (EC 1.2.1.3), no gene assigned.
- cis-3-Chloro-2-propene-1-ol -> 2 H+ + 3-Chloroallyl aldehyde in the cytosol. rxn03549 (EC 1.1.1.1), no gene assigned.
- Isopentenyldiphosphate + all-trans-Hexaprenyl diphosphate -> PPi + all-trans-Heptaprenyl diphosphate in the cytosol. trans-hexaprenyltranstransferase (EC 2.5.1.30), no gene assigned.
- NADH + 2 O2 + 2 NO -> NAD + H+ + 2 Nitrate in the cytosol. nitric oxide, NAD(P)H2:oxygen oxidoreductase (EC 1.14.12.17), no gene assigned.
- NADPH + 2 O2 + 2 NO -> NADP + H+ + 2 Nitrate in the cytosol. nitric oxide, NADPH2:oxygen oxidoreductase (EC 1.14.12.17), no gene assigned.
- NADH + H+ + L-Sorbose -> NAD + L-Iditol in the cytosol. L-iditol:NAD+ 2-oxidoreductase (EC 1.1.1.14), no gene assigned.
- Isopentenyldiphosphate + all trans Decaprenyl diphosphate -> PPi + Bactoprenyl diphosphate in the cytosol. di-trans,poly-cis-decaprenyl-diphosphate:isopentenyl-diphosphate (EC 2.5.1.31), no gene assigned.
- Undecaprenyl-diphospho-N-acetylmuramoyl--N-acetylglucosamine-L-ala-D-glu-meso-2-6-diaminopimeloyl-D-ala-D-ala + two linked disacharide pentapeptide murein units (uncrosslinked, middle of chain) <-> Bactoprenyl diphosphate + three linked disacharide pentapeptide murein units (uncrosslinked, middle of chain) in the cytosol. murein polymerizing transglycosylase 2 (three linked units), no gene assigned.
- three linked disacharide pentapeptide murein units (uncrosslinked, middle of chain) <-> 2 D-Alanine + three disacharide linked murein units (pentapeptide crosslinked tetrapeptide (A2pm->D-ala) tetrapeptide corsslinked tetrapeptide (A2pm->D-ala)) (middle of chain) in the cytosol. murein crosslinking transpeptidase 1A:(A2pm->D-ala) (periplasm), no gene assigned.
- H2O + two disacharide linked murein units, pentapeptide crosslinked tetrapeptide (A2pm->D-ala) (middle of chain) <-> D-Alanine + two disacharide linked murein units, tetrapeptide corsslinked tetrapeptide (A2pm->D-ala) (middle of chain) in the cytosol. murein D,D-carboxypeptidase (murein5px4p) (periplasm) (EC 3.4.16.4), no gene assigned.
- H2O + three disacharide linked murein units (pentapeptide crosslinked tetrapeptide (A2pm->D-ala) tetrapeptide corsslinked tetrapeptide (A2pm->D-ala)) (middle of chain) <-> D-Alanine + three disacharide linked murein units (tetrapeptide crosslinked tetrapeptide (A2pm->D-ala) & tetrapeptide corsslinked tetrapeptide (A2pm->D-ala)) (middle of chain) in the cytosol. murein D,D-carboxypeptidase (murein5px4px4p) (periplasm) (EC 3.4.16.4), no gene assigned.
- H2O + two linked disacharide pentapeptide murein units (uncrosslinked, middle of chain) <-> D-Alanine + two linked disacharide pentapeptide and tetrapeptide murein units (uncrosslinked, middle of chain) in the cytosol. murein D,D-carboxypeptidase (murein5p5p) (periplasm) (EC 3.4.16.4), no gene assigned.
- H2O + two linked disacharide pentapeptide and tetrapeptide murein units (uncrosslinked, middle of chain) <-> D-Alanine + two linked disacharide tetrapeptide murein units (uncrosslinked, middle of chain) in the cytosol. murein D,D-carboxypeptidase (murein5p4p) (periplasm) (EC 3.4.16.4), no gene assigned.
- H2O + two linked disacharide pentapeptide and tripeptide murein units (uncrosslinked, middle of chain) <-> D-Alanine + two linked disacharide tetrapeptide and tripeptide murein units (uncrosslinked, middle of chain) in the cytosol. murein D,D-carboxypeptidase (murein5p3p) (periplasm) (EC 3.4.16.4), no gene assigned.
- H2O + two linked disacharide tetrapeptide murein units (uncrosslinked, middle of chain) <-> D-Alanine + two linked disacharide tetrapeptide and tripeptide murein units (uncrosslinked, middle of chain) in the cytosol. murein L,D-carboxypeptidase (murein4p4p) (periplasm) (EC 3.4.17.13), no gene assigned.
- H2O + two linked disacharide tetrapeptide and tripeptide murein units (uncrosslinked, middle of chain) <-> D-Alanine + two linked disacharide tripeptide murein units (uncrosslinked, middle of chain) in the cytosol. murein L,D-carboxypeptidase (murein4p3p) (periplasm) (EC 3.4.17.13), no gene assigned.
- 45 ATP + 45 D-Alanine + Prenol-45n teichoic acid -> 45 PPi + 45 AMP + Prenol-45n teichoic acid-alanine substituted in the cytosol. D-alanine-poly(phosphoribitol) ligase (EC 6.1.1.13), no gene assigned.
- H2O + two disacharide linked murein units, pentapeptide crosslinked tetrapeptide (A2pm->D-ala) (middle of chain) <-> two linked disacharide pentapeptide and tetrapeptide murein units (uncrosslinked, middle of chain) in the cytosol. murein D,D-endopeptidase (murein5px4p) (periplasm), no gene assigned.
- H2O + 5'-Ribonucleotide -> Phosphate + H+ + Ribonucleoside in the cytosol. 5'-ribonucleotide phosphohydrolase (EC 3.1.3.5), no gene assigned.
- ATP + CoA + H+ + fa1 -> PPi + AMP + fa1coa in the cytosol. FACOAL140(ISO) (EC 6.2.1.3), no gene assigned.
- ATP + CoA + H+ + fa4 -> PPi + AMP + fa4coa in the cytosol. FACOAL150(anteiso) (EC 6.2.1.3), no gene assigned.
- ATP + CoA + H+ + fa3 -> PPi + AMP + fa3coa in the cytosol. FACOAL150(ISO) (EC 6.2.1.3), no gene assigned.
- ATP + CoA + H+ + fa6 -> PPi + AMP + fa6coa in the cytosol. FACOAL160(ISO) (EC 6.2.1.3), no gene assigned.
- ATP + CoA + H+ + fa12 -> PPi + AMP + fa12coa in the cytosol. FACOAL170(anteiso) (EC 6.2.1.3), no gene assigned.
- ATP + CoA + H+ + fa11 -> PPi + AMP + fa11coa in the cytosol. FACOAL170(ISO) (EC 6.2.1.3), no gene assigned.
- NADH + NH3 + 2-Oxo acid -> H2O + NAD + alpha-Amino acid in the cytosol. rxn05778 (EC 1.4.1.1, 1.4.1.2, 1.4.1.3, 1.4.1.4, 1.4.1.5, 1.4.1.7, 1.4.1.8, 1.4.1.9, 1.4.1.10, 1.4.1.12, 1.4.1.15, 1.4.1.19, 1.4.1.20), no gene assigned.
- NADPH + NH3 + 2-Oxo acid -> H2O + NADP + alpha-Amino acid in the cytosol. rxn05779 (EC 1.4.1.1, 1.4.1.2, 1.4.1.3, 1.4.1.4, 1.4.1.5, 1.4.1.7, 1.4.1.8, 1.4.1.9, 1.4.1.10, 1.4.1.12, 1.4.1.15, 1.4.1.19, 1.4.1.20), no gene assigned.
- H2O + Acyl-CoA -> CoA + Carboxylic acid + H+ in the cytosol. Acyl-CoA hydrolase (EC 3.1.2.18, 3.1.2.19, 3.1.2.20), no gene assigned.
- H2O + NAD + RCHO -> NADH + Carboxylic acid + 2 H+ in the cytosol. Aldehyde:NAD+ oxidoreductase (EC 1.2.1.3), no gene assigned.
- H2O + 3-Acylpyruvate -> Pyruvate + Carboxylic acid + H+ in the cytosol. 3-Acylpyruvate acylhydrolase (EC 3.7.1.5), no gene assigned.
- NADH + H+ + Ketone -> NAD + Secondary alcohol in the cytosol. Secondary_alcohol:NAD+ oxidoreductase (EC 1.1.1.1), no gene assigned.
- NADPH + H+ + RCHO -> NADP + 1-Alcohol in the cytosol. primary_alcohol:NADP+ oxidoreductase (EC 1.1.1.2, 1.1.1.71), no gene assigned.
- H2O + 1-Haloalkane <-> H+ + 1-Alcohol + Halide in the cytosol. 1-Haloalkane halidohydrolase (EC 3.8.1.5), no gene assigned.
- H2O + (S)-2-Haloacid <-> 2 H+ + Halide + (R)-2-Hydroxyacid in the cytosol. (S)-2-haloacid halidohydrolase (EC 3.8.1.2, 3.8.1.10), no gene assigned.
- H2O + Phosphate monoester -> Phosphate + Alcohol + H+ in the cytosol. Orthophosphoric-monoester phosphohydrolase (alkaline optimum) (EC 3.1.3.1, 3.1.3.2), no gene assigned.
- NADH + H+ + trans-2,3-Dehydroacyl-[acyl-carrier protein] -> NAD + Acyl-[acyl-carrier protein] in the cytosol. acyl-[acyl-carrier-protein]:NAD+ oxidoreductase (EC 1.3.1.9), no gene assigned.
- NADH + H+ + Q -> NAD + QH2 in the cytosol. NADH:ubiquinone oxidoreductase (EC 1.6.5.3), no gene assigned.
- S-Adenosyl-L-methionine + DNA adenine -> S-Adenosyl-homocysteine + H+ + DNA 6-methylaminopurine in the cytosol. rxn06285 (EC 2.1.1.72), no gene assigned.
- S-Adenosyl-L-methionine + DNA cytosine -> S-Adenosyl-homocysteine + H+ + DNA N4-methylcytosine in the cytosol. S-Adenosyl-L-methionine:DNA-cytosine N-methyltransferase (EC 2.1.1.113), no gene assigned.
- tRNA uridine -> tRNA pseudouridine in the cytosol. tRNA-uridine uracilmutase (EC 5.4.99.12), no gene assigned.
- H2O + alpha-L-Fucoside -> Alcohol + L-Fucose in the cytosol. alpha-L-fucoside fucohydrolase (EC 3.2.1.51), no gene assigned.
- H2O + 6-Phospho-beta-D-galactoside -> Alcohol + 6-Phospho-D-galactose in the cytosol. 6-Phospho-beta-D-galactoside 6-phosphogalactohydrolase (EC 3.2.1.85), no gene assigned.